One subsystem of Path2Models BMID000000141955, a genome-scale metabolic model of Helicobacter hepaticus (strain ATCC 51449 / 3B1): 7 reactions and 11 genes.
The model assigns no subsystems; reactions are grouped by the KEGG pathway of their KEGG reaction, so a group may be only a fragment of its pathway. Arrows are two-way because the pipeline did not curate directions.

- H(+) + 3'-phosphoadenosine-5'-phosphosulfate + ADP <=> adenosine 5'-phosphosulfate + ATP in the intracellular. ATP:adenylylsulfate 3'-phosphotransferase (EC 2.7.1.25), encoded by HH1438 or HH1440 or MetaCyc_GHUA_1476_MONOMER. KEGG R00509.
- H2O + 3'-phosphoadenosine-5'-phosphosulfate <=> adenosine 5'-phosphosulfate + phosphate in the intracellular. 3'-Phospho-5'-adenylyl sulfate 3'-phosphohydrolase (EC 3.1.3.7), encoded by HH1440 or HH1438. KEGG R00508.
- H(+) + ATP + sulfate <=> diphosphate(3-) + adenosine 5'-phosphosulfate in the intracellular. ATP:sulfate adenylyltransferase (EC 2.7.7.4), no gene assigned. KEGG R00529.
- acetate + L-cysteine zwitterion <=> O-acetyl-L-serine zwitterion + hydrogen sulfide in the intracellular. O3-acetyl-L-serine:hydrogen-sulfide 2-amino-2-carboxyethyltransferase (EC 2.5.1.47, 2.5.1.49, 2.5.1.65, 4.2.99.8), encoded by HH0063 or HH0849 or MetaCyc_GHUA_66_MONOMER or MetaCyc_GHUA_872_MONOMER. KEGG R00897.
- CoA + O-acetyl-L-serine zwitterion <=> acetyl-CoA(4-) + L-serine in the intracellular. acetyl-CoA:L-serine O-acetyltransferase (EC 2.3.1.30), encoded by HH1234 or MetaCyc_GHUA_1270_MONOMER. KEGG R00586.
- O-succinyl-L-homoserinate(1-) + hydrogen sulfide <=> homocysteine zwitterion + succinate(2-) in the intracellular. O4-succinyl-L-homoserine:hydrogen sulfide S-(3-amino-3-carboxypropyl)transferase (EC 2.5.1.-, 2.5.1.48, 4.2.99.9), encoded by HH0062. KEGG R01288.
- CoA + O-succinyl-L-homoserinate(1-) <=> L-homoserine zwitterion + succinyl-CoA(5-) in the intracellular. Succinyl-CoA:L-homoserine O-succinyltransferase (EC 2.3.1.46), encoded by HH0637. KEGG R01777.

Subsystem: Sulfur metabolism